One subsystem of AH_model (Danielmoraisg/Master-degree), a genome-scale metabolic model of an organism or community that the file does not name: 4 reactions and 3 genes.

reaction | equation | compartment | EC | gene rule | PMID
R00708 C4 ((S)-1-Pyrroline-5-carboxylate+NADP++2H2O=>L-Glutamate+NADPH+H+) | 2 C00001 + C03912_(S)-1-Pyrroline-5-carboxylate + C00006_NADP+ => C00025_L-Glutamate + C00005_NADPH + C00080_H+ | mitochondrial | 1.5.1.12 | PUT2_KLULA_KLLA0C10549g | -
R00707 C4 ((S)-1-Pyrroline-5-carboxylate+NAD++2H2O=>L-Glutamate+NADH+H+) | 2 C00001 + C00003_NAD+ + C03912_(S)-1-Pyrroline-5-carboxylate => C00025_L-Glutamate + C00004_NADH + C00080_H+ | mitochondrial | 1.5.1.12 | PUT2_KLULA_KLLA0C10549g | -
R01954 C3 (ATP+L-Citrulline+L-Aspartate=>AMP+Diphosphate+N-(L-Arginino)succinate) | C00327_L-Citrulline + C00002_ATP + C00049_L-Aspartate => C03406_N-(L-Arginino)succinate + C00013_Diphosphate + C00020_AMP | cytoplasmic | 6.3.4.5 | ARG1_KLULA_KLLA0C04037g | -
R01086 C3 (N-(L-Arginino)succinate=>Fumarate+L-Arginine) | C03406_N-(L-Arginino)succinate => C00062_L-Arginine + C00122_Fumarate | cytoplasmic | 4.3.2.1 | ARG4_KLULA_KLLA0A08404g | -

Genes: ARG4_KLULA_KLLA0A08404g, PUT2_KLULA_KLLA0C10549g, ARG1_KLULA_KLLA0C04037g

Subsystem: Alanine, aspartate and glutamate metabolism and Arginine and proline metabolism